SRR9206142.asm1 (Gibbons-Lab/2021_microbiome_course_data): Alanine and Aspartate Metabolism
Organism: an organism or community that the file does not name
9 reactions and 14 genes.
The model file names no subsystems; reactions are grouped by the subsystem or pathway that their identifiers have in BiGG, VMH, KEGG or MetaCyc, so a group may be only a fragment of its pathway.

1. Alanine racemase (ALAR), EC 5.1.1.1
   L-Alanine ⇌ D-Alanine  (cytosol)
   Genes: k141_1391_34 or k141_1459_22

2. L-alanine transaminase (ALATA_L), EC 2.6.1.2
   2-Oxoglutarate + L-Alanine ⇌ L-Glutamate + Pyruvate  (cytosol)
   Genes: k141_109_7 or k141_1835_31 or k141_2407_186

3. Aspartate transaminase (ASPTA), EC 2.6.1.1
   2-Oxoglutarate + L-Aspartate ⇌ L-Glutamate + Oxaloacetate  (cytosol)
   Genes: k141_109_7 or k141_1819_13 or k141_1835_31 or k141_2407_186

4. L-asparaginase (ASNNpp), EC 3.5.1.1, 3.5.1.38, 3.5.5.4
   L-Asparagine + H2O → L-Aspartate + Ammonium  (periplasm)
   Genes: k141_2040_89 or k141_2284_41

5. L-asparaginase (ASNN), EC 3.5.1.1, 3.5.1.38, 3.5.5.4
   L-Asparagine + H2O → L-Aspartate + Ammonium  (cytosol)
   Genes: k141_1835_41 or k141_2040_89 or k141_2284_41 or k141_2962_35

6. Asparagine synthase (glutamine-hydrolysing) (ASNS1), EC 6.3.5.4
   L-Aspartate + ATP + L-Glutamine + H2O → AMP + L-Asparagine + L-Glutamate + H+ + Diphosphate  (cytosol)
   Genes: k141_2284_13 or k141_2962_35

7. Asparagine synthetase (ASNS2), EC 6.3.1.1, 6.3.5.4
   L-Aspartate + ATP + Ammonium → AMP + L-Asparagine + H+ + Diphosphate  (cytosol)
   Genes: k141_1631_70 or k141_2040_89 or k141_2284_13

8. L-aspartate oxidase (ASPO1), EC 1.4.3.16, 1.4.3.2
   L-Aspartate + H2O + O2 → Hydrogen peroxide + Ammonium + Oxaloacetate  (cytosol)
   Genes: k141_2347_73

9. L-aspartase (ASPT), EC 4.3.1.1
   L-Aspartate → Fumarate + Ammonium  (cytosol)
   Genes: k141_2040_87